One subsystem of KBase model GCF_000154785.2, a genome-scale metabolic model of Roseobacter litoralis Och 149: 92 reactions and 16 genes.
The model file names no subsystems; reactions are grouped by the subsystem or pathway that their identifiers have in BiGG, VMH, KEGG or MetaCyc, so a group may be only a fragment of its pathway.

reaction | equation | compartment | EC | gene rule | PMID
Lysophospholipase L1 (2-acylglycerophosphoethanolamine, n-C16:1) (periplasm) | H2O + 1-Acyl-sn-glycero-3-phosphoethanolamine hexadec-9-enoyl <=> H+ + Glycerophosphoethanolamine + hexadecenoate | cytosol | 3.1.1.5 | RLO149_RS11275 or RLO149_RS14095 | -
Lysophospholipase L2 (2-acylglycerophosphoethanolamine, n-C12:0) | H2O + 2-Acyl-sn-glycero-3-phosphoethanolamine dodecanoyl <=> H+ + Glycerophosphoethanolamine + ddca | cytosol | 3.1.1.5 | RLO149_RS11275 or RLO149_RS14095 | -
Lysophospholipase L1 (2-acylglycerophosphoethanolamine, n-C18:1) (periplasm) | H2O + L-2-Lysophosphatidylethanolamine <=> H+ + Glycerophosphoethanolamine + octadecenoate | cytosol | 3.1.1.5 | RLO149_RS11275 or RLO149_RS14095 | -
Lysophospholipase L2 (2-acylglycerophosphoethanolamine, n-C16:0) | H2O + 2-Acyl-sn-glycero-3-phosphoethanolamine (n-C16:0) <=> H+ + Palmitate + Glycerophosphoethanolamine | cytosol | 3.1.1.5 | RLO149_RS11275 or RLO149_RS14095 | -
Lysophospholipase L1 (2-acylglycerophosphotidate, n-C16:0) (periplasm) | H2O + 1-hexadecanoyl-sn-glycerol 3-phosphate <=> 2 H+ + Glycerol-3-phosphate + Palmitate | cytosol | 3.1.1.5 | RLO149_RS11275 or RLO149_RS14095 | -
Lysophospholipase L2 (2-acylglycerophosphotidate, n-C12:0) | H2O + 2-dodecanoyl-sn-glycerol 3-phosphate <=> 2 H+ + Glycerol-3-phosphate + ddca | cytosol | 3.1.1.5 | RLO149_RS11275 or RLO149_RS14095 | -
Lysophospholipase L1 (2-acylglycerophosphotidate, n-C12:0) (periplasm) | H2O + 1-dodecanoyl-sn-glycerol 3-phosphate <=> H+ + Glycerol-3-phosphate + ddca | cytosol | 3.1.1.5 | RLO149_RS11275 or RLO149_RS14095 | -
Lysophospholipase L2 (2-acylglycerophosphotidate, n-C18:1) | H2O + 2-octadec-11-enoyl-sn-glycerol 3-phosphate <=> 2 H+ + Glycerol-3-phosphate + octadecenoate | cytosol | 3.1.1.5 | RLO149_RS11275 or RLO149_RS14095 | -
Lysophospholipase L1 (2-acylglycerophosphotidate, n-C18:1) (periplasm) | H2O + 1-octadec-11-enoyl-sn-glycerol 3-phosphate <=> 2 H+ + Glycerol-3-phosphate + octadecenoate | cytosol | 3.1.1.5 | RLO149_RS11275 or RLO149_RS14095 | -
sn-Glycerol-3-phosphate:NADP+ 2-oxidoreductase | NADP + Glycerol-3-phosphate <=> NADPH + H+ + Glycerone-phosphate | cytosol | 1.1.1.94 | RLO149_RS20055 | -
sn-Glycerol-3-phosphate:NAD+ 2-oxidoreductase | NAD + Glycerol-3-phosphate <=> NADH + H+ + Glycerone-phosphate | cytosol | 1.1.1.8, 1.1.1.94 | RLO149_RS20055 | -
sn-Glycerol-3-phosphate:(acceptor) 2-oxidoreductase | FAD + H+ + Glycerol-3-phosphate <=> Glycerone-phosphate + FADH2 | cytosol | 1.1.5.3, 1.1.99.5 | RLO149_RS07540 | -
glycerol-3-phosphate acyltransferase (C18:0) | H+ + Glycerol-3-phosphate + Octadecanoyl-ACP => ACP + 1-octadecanoyl-sn-glycerol 3-phosphate | cytosol | 2.3.1.15 | RLO149_RS11560 and RLO149_RS13560 | -
Lysophospholipase L1 (2-acylglycerophosphotidate, n-C18:0) (periplasm) | H2O + 1-octadecanoyl-sn-glycerol 3-phosphate <=> H+ + Glycerol-3-phosphate + ocdca | cytosol | 3.1.1.5 | RLO149_RS11275 or RLO149_RS14095 | -
Phosphatidylglycerol synthase (n-C16:0) | Glycerol-3-phosphate + CDP-1,2-dihexadecanoylglycerol <=> CMP + Phosphatidylglycerophosphate dihexadecanoyl | cytosol | 2.7.8.5 | RLO149_RS10380 and RLO149_RS01900 | -
phosphatidylglycerol phosphate phosphatase (n-C16:0) | H2O + Phosphatidylglycerophosphate dihexadecanoyl => Phosphate + H+ + Phosphatidylglycerol dihexadecanoyl | cytosol | 3.1.3.27 | RLO149_RS08685 | -
Phosphatidylglycerol synthase (n-C18:1) | Glycerol-3-phosphate + CDP-1,2-dioctadec-11-enoylglycerol <=> CMP + Phosphatidylglycerophosphate dioctadec-11-enoyl | cytosol | 2.7.8.5 | RLO149_RS01900 and RLO149_RS10380 | -
phosphatidylglycerol phosphate phosphatase (n-C18:1) | H2O + Phosphatidylglycerophosphate dioctadec-11-enoyl => Phosphate + H+ + Phosphatidylglycerol dioctadec-11-enoyl | cytosol | 3.1.3.27 | RLO149_RS08685 | -
Lysophospholipase L2 (2-acylglycerophosphotidate, n-C18:0) | H2O + 2-octadecanoyl-sn-glycerol 3-phosphate <=> 2 H+ + Glycerol-3-phosphate + ocdca | cytosol | 3.1.1.5 | RLO149_RS11275 or RLO149_RS14095 | -
Lysophospholipase L2 (2-acylglycerophosphotidate, n-C16:1) | H2O + 2-hexadec-9-enoyl-sn-glycerol 3-phosphate <=> 2 H+ + Glycerol-3-phosphate + hexadecenoate | cytosol | 3.1.1.5 | RLO149_RS11275 or RLO149_RS14095 | -
glycerol-3-phosphate acyltransferase (C12:0) | Glycerol-3-phosphate + Dodecanoyl-ACP => ACP + 1-dodecanoyl-sn-glycerol 3-phosphate | cytosol | 2.3.1.15 | RLO149_RS11560 and RLO149_RS13560 | -
1-tetradecanoyl-sn-glycerol 3-phosphate O-acyltransferase (n-C12:0) | H+ + Dodecanoyl-ACP + 1-dodecanoyl-sn-glycerol 3-phosphate => ACP + 1,2-didodecanoyl-sn-glycerol 3-phosphate | cytosol | 2.3.1.51 | RLO149_RS09270 | -
CDP-diacylglycerol synthetase (n-C12:0) | CTP + 1,2-didodecanoyl-sn-glycerol 3-phosphate <=> PPi + H+ + CDP-1,2-didodecanoylglycerol | cytosol | 2.7.7.41 | RLO149_RS09570 | -
Phosphatidylserine syntase (n-C12:0) | L-Serine + CDP-1,2-didodecanoylglycerol => CMP + 2 H+ + phosphatidylserine didodecanoyl | cytosol | 2.7.8.8 | RLO149_RS04235 | -
Phosphatidylglycerol synthase (n-C12:0) | Glycerol-3-phosphate + CDP-1,2-didodecanoylglycerol <=> CMP + Phosphatidylglycerophosphate didodecanoyl | cytosol | 2.7.8.5 | RLO149_RS01900 and RLO149_RS10380 | -
phosphatidylglycerol phosphate phosphatase (n-C14:0) | H2O + Phosphatidylglycerophosphate didodecanoyl => Phosphate + H+ + Phosphatidylglycerol didodecanoyl | cytosol | 3.1.3.27 | RLO149_RS08685 | -
Phosphatidylglycerol synthase (n-C18:0) | Glycerol-3-phosphate + CDP-1,2-dioctadecanoylglycerol <=> CMP + Phosphatidylglycerophosphate dioctadecanoyl | cytosol | 2.7.8.5 | RLO149_RS01900 and RLO149_RS10380 | -
phosphatidylglycerol phosphate phosphatase (n-C18:0) | H2O + Phosphatidylglycerophosphate dioctadecanoyl => Phosphate + H+ + Phosphatidylglycerol dioctadecanoyl | cytosol | 3.1.3.27 | RLO149_RS08685 | -
Lysophospholipase L2 (2-acylglycerophosphotidate, n-C16:0) | H2O + 2-hexadecanoyl-sn-glycerol 3-phosphate <=> 2 H+ + Glycerol-3-phosphate + Palmitate | cytosol | 3.1.1.5 | RLO149_RS11275 or RLO149_RS14095 | -
glycerol-3-phosphate acyltransferase (C14:0) | Glycerol-3-phosphate + Myristoyl-ACP => ACP + 1-tetradecanoyl-sn-glycerol 3-phosphate | cytosol | 2.3.1.15 | RLO149_RS11560 and RLO149_RS13560 | -
1-tetradecanoyl-sn-glycerol 3-phosphate O-acyltransferase (n-C14:0) | H+ + Myristoyl-ACP + 1-tetradecanoyl-sn-glycerol 3-phosphate => ACP + 1,2-ditetradecanoyl-sn-glycerol 3-phosphate | cytosol | 2.3.1.51 | RLO149_RS09270 | -
CDP-diacylglycerol synthetase (n-C14:0) | CTP + 1,2-ditetradecanoyl-sn-glycerol 3-phosphate <=> PPi + H+ + CDP-1,2-ditetradecanoylglycerol | cytosol | 2.7.7.41 | RLO149_RS09570 | -
Phosphatidylserine syntase (n-C14:0) | L-Serine + CDP-1,2-ditetradecanoylglycerol => CMP + 2 H+ + phosphatidylserine ditetradecanoyl | cytosol | 2.7.8.8 | RLO149_RS04235 | -
Phosphatidylglycerol synthase (n-C14:0) | Glycerol-3-phosphate + CDP-1,2-ditetradecanoylglycerol <=> CMP + Phosphatidylglycerophosphate ditetradecanoyl | cytosol | 2.7.8.5 | RLO149_RS01900 and RLO149_RS10380 | -
phosphatidylglycerol phosphate phosphatase (n-C14:0) | H2O + Phosphatidylglycerophosphate ditetradecanoyl => Phosphate + H+ + Phosphatidylglycerol ditetradecanoyl | cytosol | 3.1.3.27 | RLO149_RS08685 | -
Lysophospholipase L1 (2-acylglycerophosphotidate, n-C14:0) (periplasm) | H2O + 1-tetradecanoyl-sn-glycerol 3-phosphate <=> H+ + Glycerol-3-phosphate + Myristic acid | cytosol | 3.1.1.5 | RLO149_RS11275 or RLO149_RS14095 | -
glycerol-3-phosphate acyltransferase (C18:1) | 2 H+ + Glycerol-3-phosphate + Octadecenoyl-ACP => ACP + 1-octadec-11-enoyl-sn-glycerol 3-phosphate | cytosol | 2.3.1.15 | RLO149_RS11560 and RLO149_RS13560 | -
1-octadec-7-enoyl-sn-glycerol 3-phosphate O-acyltransferase (n-C18:1) | H+ + Octadecenoyl-ACP + 1-octadec-11-enoyl-sn-glycerol 3-phosphate => ACP + 1,2-dioctadec-11-enoyl-sn-glycerol 3-phosphate | cytosol | 2.3.1.51 | RLO149_RS09270 | -
CDP-diacylglycerol synthetase (n-C18:1) | CTP + 1,2-dioctadec-11-enoyl-sn-glycerol 3-phosphate <=> PPi + H+ + CDP-1,2-dioctadec-11-enoylglycerol | cytosol | 2.7.7.41 | RLO149_RS09570 | -
Phosphatidylserine syntase (n-C18:1) | L-Serine + CDP-1,2-dioctadec-11-enoylglycerol => CMP + 2 H+ + phosphatidylserine dioctadec-11-enoyl | cytosol | 2.7.8.8 | RLO149_RS04235 | -
Phosphatidylglycerol synthase (n-C14:1) | Glycerol-3-phosphate + CDP-1,2-ditetradec-7-enoylglycerol <=> CMP + Phosphatidylglycerophosphate ditetradec-7-enoyl | cytosol | 2.7.8.5 | RLO149_RS01900 and RLO149_RS10380 | -
phosphatidylglycerol phosphate phosphatase (n-C14:1) | H2O + Phosphatidylglycerophosphate ditetradec-7-enoyl => Phosphate + H+ + Phosphatidylglycerol ditetradec-7-enoyl | cytosol | 3.1.3.27 | RLO149_RS08685 | -
CTP:sn-glycerol-3-phosphate cytidylyltransferase | CTP + Glycerol-3-phosphate <=> PPi + CDPglycerol | cytosol | 2.7.7.39 | RLO149_RS04240 | -
Lysophospholipase L2 (2-acylglycerophosphotidate, n-C14:0) | H2O + 2-tetradecanoyl-sn-glycerol 3-phosphate <=> 2 H+ + Glycerol-3-phosphate + Myristic acid | cytosol | 3.1.1.5 | RLO149_RS11275 or RLO149_RS14095 | -
glycerol-3-phosphate acyltransferase (C14:1) | 2 H+ + Glycerol-3-phosphate + Tetradecenoyl-ACP => ACP + 1-tetradec-7-enoyl-sn-glycerol 3-phosphate | cytosol | 2.3.1.15 | RLO149_RS11560 and RLO149_RS13560 | -
Lysophospholipase L1 (2-acylglycerophosphotidate, n-C14:1) (periplasm) | H2O + 1-tetradec-7-enoyl-sn-glycerol 3-phosphate => 2 H+ + Glycerol-3-phosphate + tetradecenoate | cytosol | 3.1.1.5 | RLO149_RS11275 or RLO149_RS14095 | -
glycerol-3-phosphate acyltransferase (C16:1) | 2 H+ + Glycerol-3-phosphate + Hexadecenoyl-ACP => ACP + 1-hexadec-9-enoyl-sn-glycerol 3-phosphate | cytosol | 2.3.1.15 | RLO149_RS11560 and RLO149_RS13560 | -
1-hexadec-7-enoyl-sn-glycerol 3-phosphate O-acyltransferase (n-C16:1) | H+ + Hexadecenoyl-ACP + 1-hexadec-9-enoyl-sn-glycerol 3-phosphate => ACP + 1,2-dihexadec-9-enoyl-sn-glycerol 3-phosphate | cytosol | 2.3.1.51 | RLO149_RS09270 | -
CDP-diacylglycerol synthetase (n-C16:1) | CTP + 1,2-dihexadec-9-enoyl-sn-glycerol 3-phosphate <=> PPi + H+ + CDP-1,2-dihexadec-9-enoylglycerol | cytosol | 2.7.7.41 | RLO149_RS09570 | -
Phosphatidylserine syntase (n-C16:1) | L-Serine + CDP-1,2-dihexadec-9-enoylglycerol => CMP + 2 H+ + phosphatidylserine dihexadec-9-enoyl | cytosol | 2.7.8.8 | RLO149_RS04235 | -
Phosphatidylglycerol synthase (n-C16:1) | Glycerol-3-phosphate + CDP-1,2-dihexadec-9-enoylglycerol <=> CMP + Phosphatidylglycerophosphate dihexadec-9-enoyl | cytosol | 2.7.8.5 | RLO149_RS10380 and RLO149_RS01900 | -
phosphatidylglycerol phosphate phosphatase (n-C16:1) | H2O + Phosphatidylglycerophosphate dihexadec-9-enoyl => Phosphate + H+ + Phosphatidylglycerol dihexadec-9-enoyl | cytosol | 3.1.3.27 | RLO149_RS08685 | -
Lysophospholipase L1 (2-acylglycerophosphotidate, n-C16:1) (periplasm) | H2O + 1-hexadec-9-enoyl-sn-glycerol 3-phosphate <=> 2 H+ + Glycerol-3-phosphate + hexadecenoate | cytosol | 3.1.1.5 | RLO149_RS11275 or RLO149_RS14095 | -
glycerol-3-phosphate acyltransferase (C16:0) | 2 H+ + Glycerol-3-phosphate + Palmitoyl-ACP => ACP + 1-hexadecanoyl-sn-glycerol 3-phosphate | cytosol | 2.3.1.15 | RLO149_RS11560 and RLO149_RS13560 | -
1-hexadecanoyl-sn-glycerol 3-phosphate O-acyltransferase (n-C16:0) | H+ + Palmitoyl-ACP + 1-hexadecanoyl-sn-glycerol 3-phosphate => ACP + 1,2-dihexadecanoyl-sn-glycerol 3-phosphate | cytosol | 2.3.1.51 | RLO149_RS09270 | -
CDP-diacylglycerol synthetase (n-C16:0) | CTP + 1,2-dihexadecanoyl-sn-glycerol 3-phosphate <=> PPi + H+ + CDP-1,2-dihexadecanoylglycerol | cytosol | 2.7.7.41 | RLO149_RS09570 | -
Phosphatidylserine syntase (n-C16:0) | L-Serine + CDP-1,2-dihexadecanoylglycerol => CMP + 2 H+ + phosphatidylserine dihexadecanoyl | cytosol | 2.7.8.8 | RLO149_RS04235 | -
Lysophospholipase L1 (2-acylglycerophosphoglycerol, n-C16:1) (periplasm) | H2O + 1-Acyl-sn-glycero-3-phosphoglycerol hexadec-9-enoyl <=> H+ + Glycerophosphoglycerol + hexadecenoate | cytosol | 3.1.1.5 | RLO149_RS11275 or RLO149_RS14095 | -
Glycerophosphodiester phosphodiesterase (Glycerophosphoglycerol) | H2O + Glycerophosphoglycerol => H+ + Glycerol-3-phosphate + Glycerol | cytosol | 3.1.4.46 | RLO149_RS14660 and RLO149_RS20770 and RLO149_RS00735 | -
Lysophospholipase L2 (2-acylglycerophosphoglycerol, n-C12:0) | H2O + 2-Acyl-sn-glycero-3-phosphoglycerol dodecanoyl <=> H+ + ddca + Glycerophosphoglycerol | cytosol | 3.1.1.5 | RLO149_RS11275 or RLO149_RS14095 | -
Lysophospholipase L1 (2-acylglycerophosphoethanolamine, n-C12:0) (periplasm) | H2O + 1-Acyl-sn-glycero-3-phosphoethanolamine dodecanoyl <=> H+ + Glycerophosphoethanolamine + ddca | cytosol | 3.1.1.5 | RLO149_RS11275 or RLO149_RS14095 | -
Lysophospholipase L2 (2-acylglycerophosphoethanolamine, n-C18:1) | H2O + 2-Acyl-sn-glycero-3-phosphoethanolamine octadec-11-enoyl <=> H+ + Glycerophosphoethanolamine + octadecenoate | cytosol | 3.1.1.5 | RLO149_RS11275 or RLO149_RS14095 | -
Lysophospholipase L2 (2-acylglycerophosphoethanolamine, n-C14:0) | H2O + 2-Acyl-sn-glycero-3-phosphoethanolamine tetradecanoyl <=> H+ + Glycerophosphoethanolamine + Myristic acid | cytosol | 3.1.1.5 | RLO149_RS11275 or RLO149_RS14095 | -
Lysophospholipase L2 (2-acylglycerophosphoethanolamine, n-C18:0) | H2O + 2-Acyl-sn-glycero-3-phosphoethanolamine (n-C18:0) <=> H+ + Glycerophosphoethanolamine + ocdca | cytosol | 3.1.1.5 | RLO149_RS11275 or RLO149_RS14095 | -
Lysophospholipase L1 (2-acylglycerophosphoethanolamine, n-C14:0) (periplasm) | H2O + 1-Acyl-sn-glycero-3-phosphoethanolamine tetradecanoyl <=> H+ + Glycerophosphoethanolamine + Myristic acid | cytosol | 3.1.1.5 | RLO149_RS11275 or RLO149_RS14095 | -
sn-Glycero-3-phosphoethanolamine glycerophosphohydrolase | H2O + Glycerophosphoethanolamine => H+ + Glycerol-3-phosphate + Aminoethanol | cytosol | 3.1.4.2, 3.1.4.46 | RLO149_RS14660 and RLO149_RS20770 and RLO149_RS00735 | -
Lysophospholipase L1 (2-acylglycerophosphoethanolamine, n-C16:0) (periplasm) | H2O + 1-Acyl-sn-glycero-3-phosphoethanolamine hexadecanoyl <=> H+ + Palmitate + Glycerophosphoethanolamine | cytosol | 3.1.1.5 | RLO149_RS11275 or RLO149_RS14095 | -
Lysophospholipase L1 (2-acylglycerophosphoglycerol, n-C16:0) (periplasm) | H2O + 1-Acyl-sn-glycero-3-phosphoglycerol hexadecanoyl <=> H+ + Palmitate + Glycerophosphoglycerol | cytosol | 3.1.1.5 | RLO149_RS11275 or RLO149_RS14095 | -
Lysophospholipase L2 (2-acylglycerophosphoglycerol, n-C16:0) | H2O + 2-Acyl-sn-glycero-3-phosphoglycerol hexadecanoyl <=> H+ + Palmitate + Glycerophosphoglycerol | cytosol | 3.1.1.5 | RLO149_RS11275 or RLO149_RS14095 | -
Lysophospholipase L1 (2-acylglycerophosphoglycerol, n-C18:0) (periplasm) | H2O + 1-Acyl-sn-glycero-3-phosphoglycerol octadecanoyl <=> H+ + ocdca + Glycerophosphoglycerol | cytosol | 3.1.1.5 | RLO149_RS11275 or RLO149_RS14095 | -
Lysophospholipase L2 (2-acylglycerophosphoglycerol, n-C18:0) | H2O + 2-Acyl-sn-glycero-3-phosphoglycerol octadecanoyl <=> H+ + ocdca + Glycerophosphoglycerol | cytosol | 3.1.1.5 | RLO149_RS11275 or RLO149_RS14095 | -
Lysophospholipase L1 (2-acylglycerophosphoglycerol, n-C14:1) (periplasm) | H2O + 1-Acyl-sn-glycero-3-phosphoglycerol tetradec-7-enoyl <=> H+ + Glycerophosphoglycerol + tetradecenoate | cytosol | 3.1.1.5 | RLO149_RS11275 or RLO149_RS14095 | -
Lysophospholipase L2 (2-acylglycerophosphoglycerol, n-C14:0) | H2O + 2-Acyl-sn-glycero-3-phosphoglycerol tetradecanoyl <=> H+ + Glycerophosphoglycerol + Myristic acid | cytosol | 3.1.1.5 | RLO149_RS11275 or RLO149_RS14095 | -
Lysophospholipase L2 (2-acylglycerophosphoglycerol, n-C18:1) | H2O + 2-Acyl-sn-glycero-3-phosphoglycerol octadec-11-enoyl <=> H+ + Glycerophosphoglycerol + octadecenoate | cytosol | 3.1.1.5 | RLO149_RS11275 or RLO149_RS14095 | -
Lysophospholipase L1 (2-acylglycerophosphoglycerol, n-C12:0) (periplasm) | H2O + 1-Acyl-sn-glycero-3-phosphoglycerol dodecanoyl <=> H+ + ddca + Glycerophosphoglycerol | cytosol | 3.1.1.5 | RLO149_RS11275 or RLO149_RS14095 | -
Lysophospholipase L1 (2-acylglycerophosphoglycerol, n-C14:0) (periplasm) | H2O + 1-Acyl-sn-glycero-3-phosphoglycerol tetradecanoyl <=> H+ + Glycerophosphoglycerol + Myristic acid | cytosol | 3.1.1.5 | RLO149_RS11275 or RLO149_RS14095 | -
Lysophospholipase L1 (2-acylglycerophosphoglycerol, n-C18:1) (periplasm) | H2O + 1-Acyl-sn-glycero-3-phosphoglycerol octadec-11-enoyl <=> H+ + Glycerophosphoglycerol + octadecenoate | cytosol | 3.1.1.5 | RLO149_RS11275 or RLO149_RS14095 | -
Lysophospholipase L2 (2-acylglycerophosphoglycerol, n-C16:1) | H2O + 2-Acyl-sn-glycero-3-phosphoglycerol hexadec-9-enoyl <=> H+ + Glycerophosphoglycerol + hexadecenoate | cytosol | 3.1.1.5 | RLO149_RS11275 or RLO149_RS14095 | -
Lysophospholipase L2 (2-acylglycerophosphoethanolamine, n-C16:1) | H2O + 2-Acyl-sn-glycero-3-phosphoethanolamine hexadec-9-enoyl <=> H+ + Glycerophosphoethanolamine + hexadecenoate | cytosol | 3.1.1.5 | RLO149_RS11275 or RLO149_RS14095 | -
Lysophospholipase L1 (2-acylglycerophosphoethanolamine, n-C14:1) (periplasm) | H2O + 1-Acyl-sn-glycero-3-phosphoethanolamine tetradec-7-enoyl <=> H+ + Glycerophosphoethanolamine + tetradecenoate | cytosol | 3.1.1.5 | RLO149_RS11275 or RLO149_RS14095 | -
1-tetradec-7-enoyl-sn-glycerol 3-phosphate O-acyltransferase (n-C14:1) | H+ + Tetradecenoyl-ACP + 1-tetradec-7-enoyl-sn-glycerol 3-phosphate => ACP + 1,2-ditetradec-7-enoyl-sn-glycerol 3-phosphate | cytosol | 2.3.1.51 | RLO149_RS09270 | -
CDP-diacylglycerol synthetase (n-C14:1) | CTP + 1,2-ditetradec-7-enoyl-sn-glycerol 3-phosphate <=> PPi + H+ + CDP-1,2-ditetradec-7-enoylglycerol | cytosol | 2.7.7.41 | RLO149_RS09570 | -
Phosphatidylserine syntase (n-C14:1) | L-Serine + CDP-1,2-ditetradec-7-enoylglycerol => CMP + 2 H+ + phosphatidylserine ditetradec-7-enoyl | cytosol | 2.7.8.8 | RLO149_RS04235 | -
1-octadecanoyl-sn-glycerol 3-phosphate O-acyltransferase (n-C18:0) | 2 H+ + Octadecanoyl-ACP + 1-octadecanoyl-sn-glycerol 3-phosphate => ACP + 1,2-dioctadecanoyl-sn-glycerol 3-phosphate | cytosol | 2.3.1.51 | RLO149_RS09270 | -
CDP-diacylglycerol synthetase (n-C18:0) | CTP + 1,2-dioctadecanoyl-sn-glycerol 3-phosphate <=> PPi + H+ + CDP-1,2-dioctadecanoylglycerol | cytosol | 2.7.7.41 | RLO149_RS09570 | -
Phosphatidylserine syntase (n-C18:0) | L-Serine + CDP-1,2-dioctadecanoylglycerol => CMP + 2 H+ + phosphatidylserine dioctadecanoyl | cytosol | 2.7.8.8 | RLO149_RS04235 | -
Phosphatidylserine decarboxylase (n-C18:0) | 2 H+ + phosphatidylserine dioctadecanoyl => CO2 + phosphatidylethanolamine dioctadecanoyl | cytosol | 4.1.1.65 | - | -
sn-Glycero-3-phosphocholine glycerophosphohydrolase | H2O + Glycerophosphocholine => H+ + Glycerol-3-phosphate + Choline | cytosol | 3.1.4.2, 3.1.4.46 | RLO149_RS14660 and RLO149_RS20770 and RLO149_RS00735 | -
Lysophospholipase L2 (2-acylglycerophosphoglycerol, n-C14:1) | H2O + 2-Acyl-sn-glycero-3-phosphoglycerol tetradec-7-enoyl => H+ + Glycerophosphoglycerol + tetradecenoate | cytosol | 3.1.1.5 | RLO149_RS11275 or RLO149_RS14095 | -
Lysophospholipase L2 (2-acylglycerophosphoethanolamine, n-C14:1) | H2O + 2-Acyl-sn-glycero-3-phosphoethanolamine tetradec-7-enoyl => H+ + Glycerophosphoethanolamine + tetradecenoate | cytosol | 3.1.1.5 | RLO149_RS11275 or RLO149_RS14095 | -
Lysophospholipase L1 (2-acylglycerophosphoethanolamine, n-C18:0) (periplasm) | H2O + H+ + L-2-Lysophosphatidylethanolamine => Glycerophosphoethanolamine + ocdca | cytosol | 3.1.1.5 | RLO149_RS11275 or RLO149_RS14095 | -
Lysophospholipase L2 (2-acylglycerophosphotidate, n-C14:1) | H2O + 2-tetradec-7-enoyl-sn-glycerol 3-phosphate => 2 H+ + Glycerol-3-phosphate + tetradecenoate | cytosol | 3.1.1.5 | RLO149_RS11275 or RLO149_RS14095 | -

Genes: RLO149_RS11275, RLO149_RS14095, RLO149_RS09270, RLO149_RS09570, RLO149_RS04235, RLO149_RS14660, RLO149_RS20770, RLO149_RS00735, RLO149_RS08685, RLO149_RS20055, RLO149_RS11560, RLO149_RS13560, RLO149_RS10380, RLO149_RS01900, RLO149_RS07540, RLO149_RS04240

Subsystem: Glycerophospholipid metabolism